Phosphatidylethanolamine Biosynthesis PE(20:2(11Z,14Z)/24:1(15Z)) (SMP0015489, PW016361)

Organism: Homo sapiens
Category: Metabolic

Reactions:
1. Ethanolamine + Adenosine triphosphate => Adenosine diphosphate + Hydrogen Ion + O-Phosphoethanolamine; catalysed by Choline kinase alpha (CHKA); EC 2.7.1.82
2. Cytidine triphosphate + O-Phosphoethanolamine => CDP-Ethanolamine + Pyrophosphate; catalysed by Ethanolamine-phosphate cytidylyltransferase (PCYT2); EC 2.7.7.14
3. CDP-Ethanolamine + DG(20:2(11Z,14Z)/24:1(15Z)/0:0) => Cytidine monophosphate + PE(20:2(11Z,14Z)/24:1(15Z)); catalysed by Choline/ethanolaminephosphotransferase 1 (CEPT1)
4. L-Serine + PC(20:2(11Z,14Z)/24:1(15Z)) => Choline + PS(20:2(11Z,14Z)/24:1(15Z)); catalysed by Phosphatidylserine synthase 1 (PTDSS1); EC 2.7.8.-
5. PS(20:2(11Z,14Z)/24:1(15Z)) => PE(20:2(11Z,14Z)/24:1(15Z)) + Carbon dioxide; catalysed by Phosphatidylserine decarboxylase proenzyme (PISD)

Linked pathways:
Phosphatidylcholine Biosynthesis via PC(20:2(11Z,14Z)/24:1(15Z))

Proteins:
Phosphatidylserine synthase 1 (PTDSS1, P48651); Phosphatidylserine decarboxylase proenzyme (PISD, Q9UG56); Ethanolamine-phosphate cytidylyltransferase (PCYT2, Q99447); Choline/ethanolaminephosphotransferase 1 (CEPT1, Q9Y6K0); Choline kinase alpha (CHKA, P35790)

Metabolites:
Adenosine diphosphate; Adenosine triphosphate; CDP-Ethanolamine; Carbon dioxide; Choline; Cytidine monophosphate; Cytidine triphosphate; DG(20:2(11Z,14Z)/24:1(15Z)/0:0); Ethanolamine; Hydrogen Ion; L-Serine; O-Phosphoethanolamine; PC(20:2(11Z,14Z)/24:1(15Z)); PE(20:2(11Z,14Z)/24:1(15Z)); PS(20:2(11Z,14Z)/24:1(15Z)); Pyrophosphate

Summary:
Phosphatidylethanolamines (PE) are a class of phospholipids that incorporate a phosphoric acid headgroup into a diacylglycerol backbone. They are the second most abundant phospholipid in eukaryotic cell membranes, and contrary to phosphatidylcholine, it is concentrated with phosphatidylserine in the cell membrane's inner leaflet. In Homo sapiens, there exist two phosphatidylethanolamine biosynthesis pathways. In the visualization, all enzymes that are dark green in colour are membrane-localized. The first pathway synthesizes phosphatidylethanolamine from ethanolamine via the Kennedy pathway. First, the cytosol-localized enzyme choline/ethanolamine kinase catalyzes the conversion of choline into phosphocholine. Second, choline-phosphate cytidylyltransferase, localized to the endoplasmic reticulum membrane, catalyzes the conversion of phosphocholine to CDP-choline. Last, choline/ethanolaminephosphotransferase catalyzes phosphatidylcholine biosynthesis from CDP-choline. It requires either magnesium or manganese ions as cofactors. Phosphatidylethanolamine is also synthesized from phosphatidylserine at the mitochondrial inner membrane by phosphatidylserine decarboxylase. Phosphatidylserine, itself, is synthesized using a base-exchange reaction with phosphatidylcholine. This reaction is catalyzed by phosphatidylserine synthase which is located in the endoplasmic reticulum membrane.

References:
PMID 22791820, PMID 10893425, PMID 19915674, PMID 1618328, PMID 16554811, PMID 15489334, PMID 9083101, PMID 14702039